Cardiolipin Biosynthesis CL(a-13:0/i-12:0/a-15:0/i-14:0) (SMP0045301, PW046207)

Organism: Homo sapiens
Category: Disease

Description
Cardiolipin (CL) is an important component of the inner mitochondrial membrane where it constitutes about 20% of the total lipid composition. It is essential for the optimal function of numerous enzymes that are involved in mitochondrial energy metabolism. (Wikipedia) Cardiolipin biosynthesis occurs mainly in the mitochondria, but there also exists an alternative synthesis route for CDP-diacylglycerol that takes place in the endoplasmic reticulum. This second route may supplement this pathway. All membrane-localized enzymes are coloured dark green in the image. First, dihydroxyacetone phosphate (or glycerone phosphate) from glycolysis is used by the cytosolic enzyme glycerol-3-phosphate dehydrogenase [NAD(+)] to synthesize sn-glycerol 3-phosphate. Second, the mitochondrial outer membrane enzyme glycerol-3-phosphate acyltransferase esterifies an acyl-group to the sn-1 position of sn-glycerol 3-phosphate to form 1-acyl-sn-glycerol 3-phosphate (lysophosphatidic acid or LPA). Third, the enzyme 1-acyl-sn-glycerol-3-phosphate acyltransferase converts LPA into phosphatidic acid (PA or 1,2-diacyl-sn-glycerol 3-phosphate) by esterifying an acyl-group to the sn-2 position of the glycerol backbone. PA is then transferred to the inner mitochondrial membrane to continue cardiolipin synthesis. Fourth, magnesium-dependent phosphatidate cytidylyltransferase catalyzes the conversion of PA into CDP-diacylglycerol. Fifth, CDP-diacylglycerol--glycerol-3-phosphate 3-phosphatidyltransferase synthesizes phosphatidylglycerophosphate (PGP). Sixth, phosphatidylglycerophosphatase and protein-tyrosine phosphatase dephosphorylates PGP to form phosphatidylglycerol (PG). Last, cardiolipin synthase catalyzes the synthesis of cardiolipin by transferring a phosphatidyl group from a second CDP-diacylglycerol to PG. It requires a divalent metal cation cofactor. Newly synthesized cardiolipins undergo remodeling, a process carried out by the enzyme tafazzin. A mutated tafazzin gene disrupts this post-synthetic remodeling and causes Barth syndrome (BTHS), an X-linked human disease (PMID: 16973164). BTHS patients seem to lack acyl specificity and consequently, many potential cardiolipin species can exist (PMID: 16226238).

Proteins
Phosphatidate cytidylyltransferase 2 (CDS2, O95674); Cardiolipin synthase (CRLS1, Q9UJA2); CDP-diacylglycerol--glycerol-3-phosphate 3-phosphatidyltransferase, mitochondrial (PGS1, Q32NB8); Glycerol-3-phosphate acyltransferase 1, mitochondrial (GPAM, Q9HCL2); Glycerol-3-phosphate dehydrogenase [NAD(+)], cytoplasmic (GPD1, P21695); Phosphatidylglycerophosphatase and protein-tyrosine phosphatase 1 (PTPMT1, Q8WUK0); 1-acyl-sn-glycerol-3-phosphate acyltransferase epsilon (AGPAT5, Q9NUQ2)

Metabolites
Anteisotridecanoyl-CoA; CDP-DG(a-13:0/i-12:0); CDP-DG(a-15:0/i-14:0); CL(a-13:0/i-12:0/a-15:0/i-14:0); Coenzyme A; Cytidine monophosphate; Cytidine triphosphate; Dihydroxyacetone phosphate; Glycerol 3-phosphate; Hydrogen Ion; Isododecanoyl-CoA; LPA(a-13:0/0:0); NAD; NADH; PA(a-13:0/i-12:0); PG(a-13:0/i-12:0); PGP(a-13:0/i-12:0); Phosphate; Pyrophosphate; Water

Reactions
1. NADH + Dihydroxyacetone phosphate + Hydrogen Ion => NAD + Glycerol 3-phosphate; catalyst: Glycerol-3-phosphate dehydrogenase [NAD(+)], cytoplasmic (GPD1)
2. Anteisotridecanoyl-CoA + Glycerol 3-phosphate => Coenzyme A + LPA(a-13:0/0:0); catalyst: Glycerol-3-phosphate acyltransferase 1, mitochondrial (GPAM)
3. Isododecanoyl-CoA + LPA(a-13:0/0:0) => Coenzyme A + PA(a-13:0/i-12:0); catalyst: 1-acyl-sn-glycerol-3-phosphate acyltransferase epsilon (AGPAT5)
4. PA(a-13:0/i-12:0) + Cytidine triphosphate => CDP-DG(a-13:0/i-12:0) + Pyrophosphate; catalyst: Phosphatidate cytidylyltransferase 2 (CDS2); EC 2.7.7.41
5. CDP-DG(a-13:0/i-12:0) + Glycerol 3-phosphate => Cytidine monophosphate + PGP(a-13:0/i-12:0); catalyst: CDP-diacylglycerol--glycerol-3-phosphate 3-phosphatidyltransferase, mitochondrial (PGS1); EC 2.7.8.5
6. Water + PGP(a-13:0/i-12:0) => PG(a-13:0/i-12:0) + Phosphate; catalyst: Phosphatidylglycerophosphatase and protein-tyrosine phosphatase 1 (PTPMT1)
7. CDP-DG(a-15:0/i-14:0) + PG(a-13:0/i-12:0) => Cytidine monophosphate + CL(a-13:0/i-12:0/a-15:0/i-14:0); catalyst: Cardiolipin synthase (CRLS1)

Linked pathways
Glycolysis via Dihydroxyacetone phosphate

References
PMID 16678169, PMID 21173190, PMID 22409430, PMID 18238778, PMID 16460752, PMID 24549054, PMID 7772607, PMID 14702039, PMID 17974005